A KEGG organism pathway
Organism: Klebsiella michiganensis KCTC 1686 (Prokaryotes > Bacteria > Enterobacteria > Klebsiella)
The steps and any description are KEGG's general ones. This genome's genes are matched to them by orthology.

Reaction sequence 1
Step 1: D-Erythrose 4-phosphate <=> 4-Phospho-D-erythronate. D-Erythrose 4-phosphate + NAD+ + H2O <=> 4-Phospho-D-erythronate + NADH + H+ (R01825, EC 1.2.1.72). Catalysed by D-erythrose 4-phosphate dehydrogenase: KOX_02590.
Step 2: 4-Phospho-D-erythronate <=> 2-Oxo-3-hydroxy-4-phosphobutanoate. 4-Phospho-D-erythronate + NAD+ <=> 2-Oxo-3-hydroxy-4-phosphobutanoate + NADH + H+ (R04210, EC 1.1.1.290). Catalysed by erythronate-4-phosphate dehydrogenase: KOX_26590.
Step 3: 2-Oxo-3-hydroxy-4-phosphobutanoate <=> O-Phospho-4-hydroxy-L-threonine. O-Phospho-4-hydroxy-L-threonine + 2-Oxoglutarate <=> 2-Oxo-3-hydroxy-4-phosphobutanoate + L-Glutamate (R05085, EC 2.6.1.52). Catalysed by phosphoserine aminotransferase: KOX_15995.
Step 4: O-Phospho-4-hydroxy-L-threonine => 2-Amino-3-oxo-4-phosphonooxybutyrate. O-Phospho-4-hydroxy-L-threonine + NAD+ <=> 2-Amino-3-oxo-4-phosphonooxybutyrate + NADH + H+ (R05681, EC 1.1.1.262). Catalysed by 4-hydroxythreonine-4-phosphate dehydrogenase: pdxA (KOX_10700).
Step 5: 2-Amino-3-oxo-4-phosphonooxybutyrate => 3-Amino-2-oxopropyl phosphate. 2-Amino-3-oxo-4-phosphonooxybutyrate <=> 3-Amino-2-oxopropyl phosphate + CO2 (R07406, EC 1.1.1.262). Catalysed by 4-hydroxythreonine-4-phosphate dehydrogenase: pdxA.
Step 6: 3-Amino-2-oxopropyl phosphate => Pyridoxine phosphate. 3-Amino-2-oxopropyl phosphate + 1-Deoxy-D-xylulose 5-phosphate <=> Pyridoxine phosphate + Orthophosphate + 2 H2O (R05838, EC 2.6.99.2). Catalysed by pyridoxine 5-phosphate synthase: KOX_27535.
Step 7: Pyridoxine phosphate => Pyridoxal phosphate. Pyridoxine phosphate + Oxygen <=> Hydrogen peroxide + Pyridoxal phosphate (R00278, EC 1.4.3.5). Catalysed by pyridoxamine 5'-phosphate oxidase: KOX_22030.

Further reactions
O-Phospho-4-hydroxy-L-threonine => 4-Hydroxy-L-threonine. O-Phospho-4-hydroxy-L-threonine + H2O <=> 4-Hydroxy-L-threonine + Orthophosphate (R05086, EC 4.2.3.1). Catalysed by threonine synthase: KOX_10420.
Pyridoxine <=> Pyridoxal. Pyridoxine + NADP+ <=> Pyridoxal + NADPH + H+ (R01708, EC 1.1.1.65). Catalysed by pyridoxine 4-dehydrogenase: KOX_01820.
Pyridoxal => Pyridoxal phosphate. ATP + Pyridoxal <=> ADP + Pyridoxal phosphate (R00174, EC 2.7.1.35). Catalysed by pyridoxine kinase: pdxK (KOX_26865), KOX_22020.
Pyridoxine <=> Pyridoxal. Pyridoxine + Oxygen <=> Pyridoxal + Hydrogen peroxide (R01711, EC 1.4.3.5). Catalysed by pyridoxamine 5'-phosphate oxidase: KOX_22030.
Pyridoxine => Pyridoxine phosphate. ATP + Pyridoxine <=> ADP + Pyridoxine phosphate (R01909, EC 2.7.1.35). Catalysed by pyridoxine kinase: pdxK, KOX_22020.
Pyridoxamine phosphate => Pyridoxal phosphate. Pyridoxamine phosphate + H2O + Oxygen <=> Pyridoxal phosphate + Ammonia + Hydrogen peroxide (R00277, EC 1.4.3.5). Catalysed by pyridoxamine 5'-phosphate oxidase: KOX_22030.
Pyridoxamine <=> Pyridoxal. Pyridoxamine + H2O + Oxygen <=> Pyridoxal + Ammonia + Hydrogen peroxide (R01710, EC 1.4.3.5). Catalysed by pyridoxamine 5'-phosphate oxidase: KOX_22030.
Pyridoxamine => Pyridoxamine phosphate. ATP + Pyridoxamine <=> ADP + Pyridoxamine phosphate (R02493, EC 2.7.1.35). Catalysed by pyridoxine kinase: pdxK, KOX_22020.

This pathway is Vitamin B6 metabolism - Klebsiella michiganensis KCTC 1686.
KEGG pathway kox00750
Class: Metabolism > Metabolism of cofactors and vitamins

Modules complete in this genome
Pyridoxal phosphate biosynthesis, erythrose-4P => pyridoxal-P (M00124)
